Pathway: Quorum sensing - Streptococcus pneumoniae G54 (serotype 19F)
KEGG pathway spx02024
Organism: Streptococcus pneumoniae G54 (serotype 19F) (Prokaryotes > Bacteria > Bacilli > Streptococcus)
Derived from the reference map by orthology, which does not show that the pathway is active here.
Class: Cellular Processes > Cellular community - prokaryotes

Interactions and regulation (reference wiring, genes placed by orthology)
Key: -> activation, -| inhibition, => induced expression, =| repressed expression, --- binding, -+- dissociation, ..> indirect effect, -/- lost interaction, ... state change.
blpH -> blpR (phosphorylation)
blpR => blpR; blpH
comC is linked to comD via CSP/CSP
comD -> comE (phosphorylation)
comE => comC; comD; comE
comE -> SPG_0014 [comX1_2]/SPG_1922 [comX1_2] (indirect effect)
Oxygen -> ciaH
ciaH -> ciaR (phosphorylation)
ciaR =| comC; comD; comE
SPG_1891 [comR] => SPG_0014 [comX1_2]/SPG_1922 [comX1_2]
blpC is linked to blpH via Blp
blpR => blpA; blpB; blpC
luxS is linked to R-THMF (relation type not given)

Genes
luxS (SPG_0309): S-ribosylhomocysteine lyase [K07173; EC 4.4.1.21]
trpE (SPG_1713): anthranilate synthase component I [K01657; EC 4.1.3.27]
trpG (SPG_1712): anthranilate synthase component II [K01658; EC 4.1.3.27]
SPG_1606: 3-deoxy-D-arabino-heptulosonate 7-phosphate [K01626; EC 2.5.1.54]
SPG_1607: 3-deoxy-D-arabino-heptulosonate 7-phosphate [K01626; EC 2.5.1.54]
livJ (SPG_0680): ABC-type branched-chain amino acid transport systems, periplasmic component [K01999]
livH (SPG_0681): branched-chain amino acid ABC transporter, permease protein [K01997]
livM (SPG_0682): branched-chain amino acid ABC transporter, permease protein [K01998]
livG (SPG_0683): branched-chain amino acid ABC transporter, ATP-binding protein [K01995]
livF (SPG_0684): branched-chain amino acid ABC transporter, ATP-binding protein [K01996]
SPG_0169: riboflavin biosynthesis protein [K11752; EC 3.5.4.26, 1.1.1.193]
blpH (SPG_0477): BlpH histidine kinase TCS13 [K07706; EC 2.7.13.3]
blpR (SPG_0476): BlpR response regulator TCS13 [K07707]
ply (SPG_1836): pneumolysin [K11031]
comC (SPG_2185): competence-stimulating peptide type 1, CSP1 [K12415]
comA (SPG_0048): transport/processing ATP-binding protein ComA [K12292; EC 3.4.22.-]
comB (SPG_0049): competence factor transport protein ComB [K12293]
comD (SPG_2184): ComD histidine kinase TCS12 [K12294; EC 2.7.13.3]
comE (SPG_2183): ComE response regulator TCS12 [K12295]
ciaH (SPG_0729): CiaH histidine kinase TCS05 [K14982; EC 2.7.13.3]
ciaR (SPG_0728): CiaR response regulator TCS05 [K14983]
aliA (SPG_0332): ABC transporter substrate-binding protein - oligopeptide transport [K15580]
SPG_1454: oligopeptide ABC transporter, oligopeptide-binding protein [K15580]
SPG_1778: ABC transporter, substrate binding protein [K15580]
SPG_1777: ABC transporter, permease protein [K15581]
SPG_1776: ABC transporter, permease protein [K15582]
SPG_1775: ABC transporter, ATP-binding protein [K15583]
SPG_1774: ABC transporter, ATP-binding protein [K10823]
SPG_1891: transcriptional regulator PlcR, putative [K20342]
SPG_0014: transcriptional regulator ComX1 [K12296]
SPG_1922: transcriptional regulator ComX2 [K12296]
blpC (SPG_0478): bacteriocin BlpC [K20343]
blpA (SPG_0480): BlpC ABC transporter, ATP-binding protein (blpA) [K20344]
blpB (SPG_0479): BlpC ABC transporter [K20345]
SPG_1268: positive transcriptional regulator MutRfamily [K20373]
SPG_2060: transcriptional activator, Rgg/GadR/MutR family [K20373]
SPG_0976: transcriptional activator, Rgg/GadR/MutR family [K20374]
SPG_0777: hypothetical protein [K02035]
lacD (SPG_1085): tagatose 1,6-diphosphate aldolase [K01635; EC 4.1.2.40]
SPG_1877: SpoIIIJ family protein [K03217]
SPG_1955: SpoIIIJ family protein [K03217]
secE (SPG_1924): preprotein translocase, SecE subunit [K03073]
secG (SPG_0897): preprotein translocase SecG subunit [K03075]
secY (SPG_0215): preprotein translocase, SecY subunit [K03076]
SPG_0296: preprotein translocase subunit [K03210]
yajC (SPG_1942): preprotein translocase, YajC subunit [K03210]
secA (SPG_1608): preprotein translocase, SecA subunit [K03070; EC 7.4.2.8]
ftsY (SPG_1134): signal recognition particle-docking protein FtsY [K03110]
SPG_1181: signal recognition particle protein [K03106; EC 3.6.5.4]
